Glycine, serine, alanine, and threonine metabolism in Bacillus cereus VD131
Subsystem of AGORA2 Bacillus cereus VD131, a genome-scale metabolic model of Bacillus cereus VD131, version 2.01. It holds 26 reactions and 41 genes.

reaction | equation | compartment | EC | gene rule | PMID
ALSAR: O3-Acetyl-L-serine acetate-lyase (adding 3,4-dihydroxypyridin-1-yl) | 3,4-Dihydroxypyridine + O-Acetyl-L-serine <-> 3-(3,4-Dihydroxypyridin-1-yl)-L-alanine + Acetate + 2 H+ | cytosol | - | IIS_RS09155 | -
ASPKi: aspartate kinase, irreversible | L-aspartate + ATP -> 4-Phospho-L-aspartate + ADP | cytosol | - | 1053232.3.1949.peg or 1053232.3.3975.peg | -
ASAD: aspartate-semialdehyde dehydrogenase | L-Aspartate 4-semialdehyde + NADP+ + phosphate <-> 4-Phospho-L-aspartate + H+ + NADPH | cytosol | 1.2.1.11 | 1053232.3.2565_2.peg or 1053232.3.3976_2.peg | -
CHOLD: choline dehydrogenase | Choline + NAD+ -> betaine aldehyde + H+ + NADH | cytosol | 1.1.1.-, 1.1.1.1 | IIS_RS18845 or WP_001215023.1 or WP_016107863.1 or IIS_RS16905 or IIS_RS27690 or WP_016108523.1 or WP_000645249.1 | -
BETALDHx: betaine-aldehyde dehydrogenase | betaine aldehyde + H2O + NAD+ -> glycine betaine + 2 H+ + NADH | cytosol | 1.2.1.8 | IIS_RS21765 or IIS_RS12720 | -
BETALDHy: betaine-aldehyde dehydrogenase | betaine aldehyde + H2O + NADP+ -> glycine betaine + 2 H+ + NADPH | cytosol | 1.2.1.8 | IIS_RS12720 or IIS_RS21765 | -
CYSTS2: L-Serine hydro-lyase (adding homocysteine) | Hydrogen sulfide + L-serine -> L-cysteine + H2O | cytosol | - | IIS_RS27700 | -
D_PROHOX: pro-D[c]:oxygen oxidoreductase (deaminating) | O2 + D-proline -> 1-pyrroline-2-carboxylate + Hydrogen peroxide + H+ | cytosol | 1.4.3.3 | IIS_RS19715 | -
GHMT2: glycine hydroxymethyltransferase | L-serine + 5,6,7,8-Tetrahydrofolate -> Glycine + H2O + 5,10-Methylenetetrahydrofolate | cytosol | - | 1053232.3.6020.peg | -
GCCa: glycine-cleavage complex | Glycine + H+ + Lipoylprotein -> S-Aminomethyldihydrolipoylprotein + CO2 | cytosol | 1.4.4.2 | IIS_RS26955 or IIS_RS26960 | -
GCCb: glycine cleavage complex | S-Aminomethyldihydrolipoylprotein + 5,6,7,8-Tetrahydrofolate -> Dihydrolipolprotein + 5,10-Methylenetetrahydrofolate + Ammonium | cytosol | 2.1.2.10 | (IIS_RS02815 and IIS_RS26965) or (IIS_RS06470 or WP_000088570.1) | -
GCCc: glycine-cleavage complex | Dihydrolipolprotein + NAD+ -> H+ + Lipoylprotein + NADH | cytosol | 1.8.1.4 | (unknown gene and IIS_RS02815) or (IIS_RS02815 and IIS_RS26955 and IIS_RS26960) | -
GLYAT: glycine C-acetyltransferase | Acetyl-CoA + Glycine <-> L-2-amino-3-oxobutanoic acid + CoA | cytosol | 2.3.1.29 | 1053232.3.532_4.peg | -
HSDx: homoserine dehydrogenase (NADH) | L-homoserine + NAD+ <-> L-Aspartate 4-semialdehyde + H+ + NADH | cytosol | 1.1.1.3 | 1053232.3.2122.peg or 1053232.3.2772.peg or 1053232.3.6106.peg | -
HSDy: homoserine dehydrogenase (NADPH) | L-homoserine + NADP+ <-> L-Aspartate 4-semialdehyde + H+ + NADPH | cytosol | 1.1.1.3 | 1053232.3.2122.peg or 1053232.3.2772.peg or 1053232.3.6106.peg | -
HSK: homoserine kinase | ATP + L-homoserine -> ADP + H+ + O-phosphonato-L-homoserine(2-) | cytosol | 2.7.1.39 | 1053232.3.2124_6.peg | -
THRS: Threonine Synthase | H2O + O-phosphonato-L-homoserine(2-) -> phosphate + L-threonine | cytosol | 4.2.3.1 | 1053232.3.2123.peg | -
THRD: L-threonine dehydrogenase | NAD+ + L-threonine -> L-2-amino-3-oxobutanoic acid + H+ + NADH | cytosol | 1.1.1.103 | 1053232.3.533.peg | -
THRD_L: L-Threonine Deaminase | L-threonine -> 2-Oxobutanoate + Ammonium | cytosol | 4.3.1.19 | 1053232.3.1984_3.peg or 1053232.3.347_1.peg | -
PGCDr: 3-Phospho-D-glycerateNAD+ 2-oxidoreductase | 3-Phospho-D-glycerate + NAD+ <-> 3-phosphonatooxypyruvate(3-) + H+ + NADH | cytosol | 1.1.1.95 | 1053232.3.3393.peg | -
PSERT: Phosphoserine Transaminase | 3-phosphonatooxypyruvate(3-) + L-glutamate -> 2-Oxoglutarate + O-Phospho-L-serine | cytosol | 2.6.1.52 | 1053232.3.3394_2.peg | -
SARCOX: sarcosine oxidase | H2O + O2 + Sarcosine -> formaldehyde + Glycine + Hydrogen peroxide | cytosol | 1.5.3.1 | (IIS_RS19730 or IIS_RS19735) and unknown gene | -
SERD_D: d_Serine deaminase | D-serine -> Ammonium + Pyruvate | cytosol | 4.3.1.18 | IIS_RS14540 or WP_000658443.1 | -
SPTc: serine-pyruvate aminotransferase | Pyruvate + L-serine <-> L-alanine + 3-hydroxypyruvate | cytosol | 2.6.1.51 | WP_016108400.1 and unknown gene | -
GLYD: glycerate dehydrogenase | H+ + 3-hydroxypyruvate + NADH <-> D-glycerate + NAD+ | cytosol | 1.1.1.29 | (IIS_RS13030 or IIS_RS02380) or (IIS_RS02380 or IIS_RS13030) or (IIS_RS02380 or IIS_RS13030) | -
GLYDy: Glycerate dehydrogenase (NADP) | H+ + 3-hydroxypyruvate + NADPH <-> D-glycerate + NADP+ | cytosol | 1.1.1.79, 1.1.1.81 | (IIS_RS13030 or IIS_RS02380) or (IIS_RS02380 or IIS_RS13030) | -